One subsystem of pair1_20-130GAP (csiro/PLUM), a genome-scale metabolic model of Pseudomonas aeruginosa PAO1: 52 reactions and 26 genes.
The model file names no subsystems; reactions are grouped by the subsystem or pathway that their identifiers have in BiGG, VMH, KEGG or MetaCyc, so a group may be only a fragment of its pathway.

- AMP + ATP <=> 2 ADP in the cytosol. adenylate kinase (EC 2.7.4.3), encoded by adk.
- AMP + GTP <=> ADP + GDP in the cytosol. guanylate kinase (aMP:gTP) (EC 2.7.4.10, 2.7.4.4), encoded by adk.
- AMP + ITP <=> ADP + IDP in the cytosol. adentylate kinase (ITP), encoded by adk.
- ATP => cAMP + Diphosphate in the cytosol. adenylate cyclase (EC 4.6.1.1), encoded by exoY or cyaA or cyaB.
- AMP + H2O => Adenine + alpha-D-Ribose 5-phosphate in the cytosol. AMP nucleosidase (EC 3.2.2.4), encoded by amn.
- Adenine + H2O + H+ => Hypoxanthine + Ammonium in the cytosol. adenine deaminase (EC 3.5.4.2), encoded by PA0148.
- Hypoxanthine + 5-Phospho-alpha-D-ribose 1-diphosphate => IMP + Diphosphate in the cytosol. hypoxanthine phosphoribosyltransferase (Hypoxanthine) (EC 2.4.2.8), encoded by PA4645.
- H2O + IMP => Inosine + Phosphate in the cytosol. 5'-nucleotidase (IMP) (EC 3.1.3.5, 3.1.3.99), encoded by surE.
- Adenine + 5-Phospho-alpha-D-ribose 1-diphosphate => AMP + Diphosphate in the cytosol. adenine phosphoribosyltransferase (EC 2.4.2.7, 2.4.2.8), encoded by apt.
- Cytosine + H2O + H+ => Ammonium + Uracil in the cytosol. Cytosine deaminase (EC 3.5.4.1), encoded by codA.
- 5-Phospho-alpha-D-ribose 1-diphosphate + Uracil => Diphosphate + UMP in the cytosol. uracil phosphoribosyltransferase (EC 2.4.2.9), encoded by upp or pyrR.
- H2O + UMP => Phosphate + Uridine in the cytosol. 5'-nucleotidase (UMP) (EC 3.1.3.5), encoded by surE.
- ATP + UMP <=> ADP + UDP in the cytosol. UMP kinase (EC 2.7.4.14, 2.7.4.22, 2.7.4.4), encoded by pyrH.
- ATP + CMP <=> ADP + CDP in the cytosol. cytidylate kinase (CMP) (EC 2.7.4.14, 2.7.4.25), encoded by cmk.
- ATP + CDP <=> ADP + CTP in the cytosol. nucleoside-diphosphate kinase (ATP:CDP) (EC 2.7.4.6), encoded by ndk.
- CTP + Reduced thioredoxin => dCTP + H2O + Oxidized thioredoxin in the cytosol. ribonucleoside-triphosphate reductase (CTP) (EC 1.17.4.2), encoded by nrdD.
- dCTP + H2O + H+ => dUTP + Ammonium in the cytosol. dCTP deaminase (EC 3.5.4.13), encoded by PA3480.
- dUTP + H2O => dUMP + H+ + Diphosphate in the cytosol. dUTP diphosphatase (EC 3.6.1.-, 3.6.1.23, 3.6.1.9), encoded by dut.
- dUMP + H2O => Deoxyuridine + Phosphate in the cytosol. 5'-nucleotidase (dUMP) (EC 3.1.3.5, 3.1.3.89), encoded by surE.
- dUMP + 5,10-Methylenetetrahydrofolate => 7,8-Dihydrofolate + dTMP in the cytosol. thymidylate synthase (EC 2.1.1.45), encoded by thyA.
- ATP + dTMP <=> ADP + dTDP in the cytosol. dTMP kinase (EC 2.7.4.12, 2.7.4.13, 2.7.4.9), encoded by tmk.
- ATP + dTDP <=> ADP + dTTP in the cytosol. nucleoside-diphosphate kinase (ATP:dTDP) (EC 2.7.4.6), encoded by ndk.
- dTMP + H2O => Phosphate + Thymidine in the cytosol. 5'-nucleotidase (dTMP) (EC 3.1.3.35, 3.1.3.5, 3.1.3.89), encoded by surE.
- ATP + dUDP <=> ADP + dUTP in the cytosol. nucleoside-diphosphate kinase (ATP:dUDP) (EC 2.7.4.6), encoded by ndk.
- ATP + dCDP <=> ADP + dCTP in the cytosol. nucleoside-diphosphate kinase (ATP:dCDP) (EC 2.7.4.6), encoded by ndk.
- CDP + Reduced thioredoxin => dCDP + H2O + Oxidized thioredoxin in the cytosol. ribonucleoside-diphosphate reductase (CDP) (EC 1.17.4.1), encoded by nrdA and nrdB.
- ATP + dCMP <=> ADP + dCDP in the cytosol. cytidylate kinase (dCMP) (EC 2.7.4.13, 2.7.4.14, 2.7.4.25), encoded by cmk.
- ATP + dAMP <=> ADP + dADP in the cytosol. deoxyadenylate kinase (EC 2.7.4.11, 2.7.4.13, 2.7.4.3), encoded by adk.
- ATP + dADP <=> ADP + dATP in the cytosol. nucleoside-diphosphate kinase (ATP:dADP) (EC 2.7.4.6), encoded by ndk.
- ATP + dGMP <=> ADP + dGDP in the cytosol. deoxyguanylate kinase (dGMP:ATP) (EC 2.7.4.12, 2.7.4.13, 2.7.4.8), encoded by gmk.
- ATP + dGDP <=> ADP + dGTP in the cytosol. nucleoside-diphosphate kinase (ATP:dGDP) (EC 2.7.4.6), encoded by ndk.
- Guanine + 5-Phospho-alpha-D-ribose 1-diphosphate => GMP + Diphosphate in the cytosol. guanine phosphoribosyltransferase (EC 2.4.2.22, 2.4.2.7, 2.4.2.8), encoded by PA4645.
- ATP + GMP <=> ADP + GDP in the cytosol. guanylate kinase (GMP:ATP) (EC 2.7.4.8), encoded by gmk.
- GMP + H2O => Guanosine + Phosphate in the cytosol. 5'-nucleotidase (GMP) (EC 3.1.3.5), encoded by surE.
- ATP + GDP <=> ADP + GTP in the cytosol. nucleoside-diphosphate kinase (ATP:GDP) (EC 2.7.4.6), encoded by ndk.
- ATP + UDP <=> ADP + UTP in the cytosol. nucleoside-diphosphate kinase (ATP:UDP) (EC 2.7.4.6), encoded by ndk.
- Reduced thioredoxin + UTP => dUTP + H2O + Oxidized thioredoxin in the cytosol. ribonucleoside-triphosphate reductase (UTP) (EC 1.17.4.2), encoded by nrdD.
- H2O + Xanthosine 5'-phosphate => Phosphate + Xanthosine in the cytosol. 5'-nucleotidase (XMP) (EC 3.1.3.5), encoded by surE.
- dCMP + H2O => Deoxycytidine + Phosphate in the cytosol. 5'-nucleotidase (dCMP) (EC 3.1.3.5, 3.1.3.89), encoded by surE.
- CMP + H2O => Cytidine + Phosphate in the cytosol. 5'-nucleotidase (CMP) (EC 3.1.3.5, 3.1.3.91), encoded by surE.
- dAMP + H2O => Deoxyadenosine + Phosphate in the cytosol. 5'-nucleotidase (dAMP) (EC 3.1.3.5, 3.1.3.89), encoded by surE.
- Deoxyadenosine + H2O + H+ => Deoxyinosine + Ammonium in the cytosol. Deoxyadenosine deaminase (EC 3.5.4.4), encoded by PA0148.
- AMP + H2O => Adenosine + Phosphate in the cytosol. 5'-nucleotidase (AMP) (EC 3.1.3.5), encoded by surE.
- Adenosine + H2O + H+ => Inosine + Ammonium in the cytosol. Adenosine deaminase (EC 3.5.4.4), encoded by PA0148.
- Adenosine + ATP => ADP + AMP + H+ in the cytosol. adenosine kinase (EC 2.7.1.20, 2.7.1.74), encoded by rbsK.
- dGMP + H2O => Deoxyguanosine + Phosphate in the cytosol. 5'-nucleotidase (dGMP) (EC 3.1.3.5, 3.1.3.89), encoded by surE.
- GTP + H2O => Guanosine + Inorganic triphosphate in the cytosol. Nucleoside triphosphate tripolyhydrolase, encoded by dgt or PA3043.
- ADP + Reduced thioredoxin => dADP + H2O + Oxidized thioredoxin in the cytosol. ribonucleoside-diphosphate reductase (ADP) (EC 1.17.4.1), encoded by nrdA and nrdB.
- GDP + Reduced thioredoxin => dGDP + H2O + Oxidized thioredoxin in the cytosol. ribonucleoside-diphosphate reductase (GDP) (EC 1.17.4.1), encoded by nrdA and nrdB.
- Reduced thioredoxin + UDP => dUDP + H2O + Oxidized thioredoxin in the cytosol. ribonucleoside-diphosphate reductase (UDP) (EC 1.17.4.1), encoded by nrdA and nrdB.
- ATP + Reduced thioredoxin => dATP + H2O + Oxidized thioredoxin in the cytosol. ribonucleoside-triphosphate reductase (ATP) (EC 1.17.4.2), encoded by nrdD.
- GTP + Reduced thioredoxin => dGTP + H2O + Oxidized thioredoxin in the cytosol. ribonucleoside-triphosphate reductase (GTP) (EC 1.17.4.2), encoded by nrdD.

Subsystem: Nucleotide Salvage Pathway